Path2Models BMID000000141281: Fatty acid degradation
Organism: Lactococcus garvieae (strain ATCC 49156 / DSM 6783 / NCIMB 13208 / YT-3)
4 reactions and 5 genes.
The model assigns no subsystems; reactions are grouped by the KEGG pathway of their KEGG reaction, so a group may be only a fragment of its pathway. Arrows are two-way because the pipeline did not curate directions.

reaction | equation | compartment | EC | gene rule | PMID
butanoyl-CoA:acetyl-CoA C-butanoyltransferase | CoA + 3-oxohexanoyl-CoA <-> acetyl-CoA(4-) + butanoyl-CoA | intracellular | 2.3.1.155, 2.3.1.16, 2.3.1.9 | LCGT_1221 | -
Acetyl-CoA:acetyl-CoA C-acetyltransferase | CoA + acetoacetyl-CoA(4-) <-> 2 acetyl-CoA(4-) | intracellular | 2.3.1.16, 2.3.1.9 | LCGT_1221 | -
primary_alcohol:NAD+ oxidoreductase | H(+) + NADH(2-) + aldehyde <-> NAD(+) + a primary alcohol | intracellular | 1.1.1.1, 1.1.1.71 | LCGT_1862 or MetaCyc_GH14_204_MONOMER or MetaCyc_GH14_1434_MONOMER | -
Palmitate:CoA ligase (AMP-forming) | diphosphate(3-) + AMP + palmitoyl-CoA <-> palmitate + CoA + ATP | intracellular | 6.2.1.12, 6.2.1.3 | MetaCyc_GH14_714_MONOMER | -

Genes: LCGT_1221, LCGT_1862, MetaCyc_GH14_204_MONOMER, MetaCyc_GH14_1434_MONOMER, MetaCyc_GH14_714_MONOMER